One subsystem of Brucella melitensis 16M (ModelSEED/ProjectNotebooks), a genome-scale metabolic model of Brucella melitensis: 4 reactions and 8 genes.
The model file names no subsystems; reactions are grouped by the subsystem or pathway that their identifiers have in BiGG, VMH, KEGG or MetaCyc, so a group may be only a fragment of its pathway.

1. D-Galactonate hydro-lyase, EC 4.2.1.6
   D-Galactonate -> 2-Dehydro-3-deoxy-D-galactonate + H2O  (cytosol)
   Genes: peg_2416

2. ATP:2-dehydro-3-deoxy-galactonokinase, EC 2.7.1.178, 2.7.1.58
   ATP + 2-Dehydro-3-deoxy-D-galactonate <-> 2-Dehydro-3-deoxy-D-galactonate 6-phosphate + ADP  (cytosol)
   Genes: peg_2417

3. 2-Dehydro-3-deoxy-D-galactonate-6-phosphate, EC 4.1.2.21, 4.1.2.55
   2-Dehydro-3-deoxy-D-galactonate 6-phosphate <-> Pyruvate + Glyceraldehyde3-phosphate  (cytosol)
   Genes: peg_2418

4. UDPglucose 4-epimerase, EC 5.1.3.2
   UDP-glucose <-> UDP-galactose  (cytosol)
   Genes: peg_2892 or peg_2790 or peg_2500 or peg_1236 or peg_920

Genes: peg_2418, peg_2416, peg_2892, peg_2790, peg_2500, peg_1236, peg_920, peg_2417

Subsystem: Galactose metabolism